PHAs Metabolism in an organism or community that the file does not name
Subsystem of SRR9205751.asm1 (Gibbons-Lab/2021_microbiome_course_data), a genome-scale metabolic model of an organism or community that the file does not name. It holds 95 reactions and 3 genes.
The model file names no subsystems; reactions are grouped by the subsystem or pathway that their identifiers have in BiGG, VMH, KEGG or MetaCyc, so a group may be only a fragment of its pathway.

1. 3 Hydroxyacyl ACPCoA Transacylase
   (R)-3-Hydroxyoctanoyl-[acyl-carrier protein] + CoA ⇌ Acyl carrier protein + (R)-Hydroxyoctanoyl-CoA  (cytosol)
   MetaNetX MNXR94875

2. 3 hydroxyacyl Coa dehydratase   3R  3 hydroxyoctanoyl CoA
   (R)-Hydroxyoctanoyl-CoA ⇌ H2O + Trans-Oct-2-enoyl-CoA  (cytosol)
   Genes: k141_31_46

3. R hydroxy acyl CoA thioesterase  C80
   (R)-Hydroxyoctanoyl-CoA + H2O → 3 hydroxyoctanoic acid + CoA + H+  (cytosol)

4. R 3 Hydroxyacid Acyl CoA Synthetase  C80
   3 hydroxyoctanoic acid + ATP + CoA → (R)-Hydroxyoctanoyl-CoA + AMP + Diphosphate  (cytosol)
   Genes: k141_6_367

5. 3R  3 Hydroxyacyl CoANADP oxidoreductase, EC 1.1.1.36
   3-Oxooctanoyl-CoA + H+ + NADPH ⇌ (R)-Hydroxyoctanoyl-CoA + NADP+  (cytosol)
   Genes: k141_66_198
   MetaNetX MNXR104024

6. R 3 Hydroxyacid Acyl CoA Synthetase  C40
   ATP + (R)-3-Hydroxybutanoate + CoA → (R)-3-Hydroxybutyryl-CoA + AMP + Diphosphate  (cytosol)
   Genes: k141_6_367

7. 3R  3 Hydroxyacyl CoANADP oxidoreductase, EC 1.1.1.36
   3-Oxodecanoyl-CoA + H+ + NADPH ⇌ (R)-Hydroxydecanoyl-CoA + NADP+  (cytosol)
   Genes: k141_66_198
   MetaNetX MNXR104020

8. 3 hydroxyacyl Coa dehydratase   3R  3 hydroxydecanoyl CoA
   (R)-Hydroxydecanoyl-CoA ⇌ Trans-Dec-2-enoyl-CoA + H2O  (cytosol)
   Genes: k141_31_46

9. R hydroxy acyl CoA thioesterase  C100
   (R)-Hydroxydecanoyl-CoA + H2O → 3 hydroxydecanoic acid + CoA + H+  (cytosol)

10. R 3 Hydroxyacid Acyl CoA Synthetase  C100
   3 hydroxydecanoic acid + ATP + CoA → (R)-Hydroxydecanoyl-CoA + AMP + Diphosphate  (cytosol)
   Genes: k141_6_367

11. 3R  3 Hydroxyacyl CoANADP oxidoreductase
   3 oxo 4Z decenoyl CoA + H+ + NADPH ⇌ 3 Hydroxy 4Z decenoyl CoA + NADP+  (cytosol)
   Genes: k141_66_198

12. 3 hydroxyacyl Coa dehydratase   R  3 hydroxy  4Z  decenyl CoA
   3 Hydroxy 4Z decenoyl CoA ⇌ 2 trans 4 cis decadienoyl CoA + H2O  (cytosol)
   Genes: k141_31_46

13. R hydroxy phenyl acyl CoA thioesterase  C101
   3 Hydroxy 4Z decenoyl CoA + H2O → 3 Hydroxy 4Z decenic acid + CoA + H+  (cytosol)

14. R 3 Hydroxyacid Acyl CoA Synthetase  C101
   3 Hydroxy 4Z decenic acid + ATP + CoA → 3 Hydroxy 4Z decenoyl CoA + AMP + Diphosphate  (cytosol)
   Genes: k141_6_367

15. R  Hydroxyacyl CoANADP oxidoreductase
   3-Oxododecanoyl-CoA + H+ + NADPH ⇌ (R)-3-Hydroxydodecanoyl-CoA + NADP+  (cytosol)
   Genes: k141_66_198
   Rhea 45848, 45849; MetaNetX MNXR104021

16. 3 hydroxyacyl Coa dehydratase   3R  3 hydroxydodecanoyl CoA
   (R)-3-Hydroxydodecanoyl-CoA ⇌ Trans-Dodec-2-enoyl-CoA + H2O  (cytosol)
   Genes: k141_31_46

17. R hydroxy acyl CoA thioesterase  C120
   (R)-3-Hydroxydodecanoyl-CoA + H2O → 3 Hydroxydodecanoic acid + CoA + H+  (cytosol)

18. R 3 Hydroxyacid Acyl CoA Synthetase  C120
   3 Hydroxydodecanoic acid + ATP + CoA → (R)-3-Hydroxydodecanoyl-CoA + AMP + Diphosphate  (cytosol)
   Genes: k141_6_367

19. R  Hydroxyacyl CoANADP oxidoreductase
   3 oxo 5Z dodedecenyl CoA + H+ + NADPH ⇌ (R)-Hydroxydodecanoyl-5-en-CoA + NADP+  (cytosol)
   Genes: k141_66_198

20. 3 hydroxyacyl Coa dehydratase   3R  3 hydroxy  5Z  dodedecenyl CoA
   (R)-Hydroxydodecanoyl-5-en-CoA ⇌ Trans cis dodedeca 2 5 dienoyl CoA + H2O  (cytosol)
   Genes: k141_31_46

21. R hydroxy acyl CoA thioesterase  C121
   (R)-Hydroxydodecanoyl-5-en-CoA + H2O → 3 Hydroxydodecanoic 5 en acid + CoA + H+  (cytosol)

22. R 3 Hydroxyacid Acyl CoA Synthetase  C121
   3 Hydroxydodecanoic 5 en acid + ATP + CoA → (R)-Hydroxydodecanoyl-5-en-CoA + AMP + Diphosphate  (cytosol)
   Genes: k141_6_367

23. R  Hydroxyacyl CoANADP oxidoreductase
   3 oxo 6Z dodedecenyl CoA + H+ + NADPH ⇌ 3 hydroxy 6Z dodedecenyl CoA + NADP+  (cytosol)
   Genes: k141_66_198

24. 3 hydroxyacyl Coa dehydratase   R  3 hydroxy  6Z  dodedecenyl CoA
   3 hydroxy 6Z dodedecenyl CoA ⇌ Trans cis dodedec 2 6 dienoyl CoA + H2O  (cytosol)
   Genes: k141_31_46

25. R hydroxy acyl CoA thioesterase  C121d6
   3 hydroxy 6Z dodedecenyl CoA + H2O → 3 Hydroxydodecanoic 6 en acid + CoA + H+  (cytosol)

26. R 3 Hydroxyacid Acyl CoA Synthetase  C121d6
   3 Hydroxydodecanoic 6 en acid + ATP + CoA → 3 hydroxy 6Z dodedecenyl CoA + AMP + Diphosphate  (cytosol)
   Genes: k141_6_367

27. 3R  3 Hydroxyacyl CoANADP oxidoreductase, EC 1.1.1.36
   3-Oxotetradecanoyl-CoA + H+ + NADPH ⇌ (R)-3-hydroxytetradecanoyl-coa + NADP+  (cytosol)
   Genes: k141_66_198
   MetaNetX MNXR104022

28. 3 hydroxyacyl Coa dehydratase   3R  3 hydroxytetradecanoyl CoA
   (R)-3-hydroxytetradecanoyl-coa ⇌ H2O + Trans-Tetradec-2-enoyl-CoA  (cytosol)
   Genes: k141_31_46

29. R hydroxy acyl CoA thioesterase  C140
   (R)-3-hydroxytetradecanoyl-coa + H2O → 3 Hydroxytetradecanoic acid + CoA + H+  (cytosol)

30. R 3 Hydroxyacid Acyl CoA Synthetase  C140
   3 Hydroxytetradecanoic acid + ATP + CoA → (R)-3-hydroxytetradecanoyl-coa + AMP + Diphosphate  (cytosol)
   Genes: k141_6_367

31. R  Hydroxyacyl CoANADP oxidoreductase
   3 oxo 5Z tetradecenyl CoA + H+ + NADPH ⇌ 3 hydroxy 5Z tetradecenyl CoA + NADP+  (cytosol)
   Genes: k141_66_198

32. 3 hydroxyacyl Coa dehydratase   3R  3 hydroxy  5Z  tetradecenyl CoA
   3 hydroxy 5Z tetradecenyl CoA ⇌ H2O + Trans cis tetradeca 2 5 dienoyl CoA  (cytosol)
   Genes: k141_31_46

33. R hydroxy acyl CoA thioesterase  C141
   3 hydroxy 5Z tetradecenyl CoA + H2O → 3 hydroxy 5Z tetradecenic acid + CoA + H+  (cytosol)

34. R 3 Hydroxyacid Acyl CoA Synthetase  C141
   3 hydroxy 5Z tetradecenic acid + ATP + CoA → 3 hydroxy 5Z tetradecenyl CoA + AMP + Diphosphate  (cytosol)
   Genes: k141_6_367

35. R  Hydroxyacyl CoANADP oxidoreductase
   3 oxo 7Z tetradecenyl CoA + H+ + NADPH ⇌ (R)-3-hydroxy-cis-myristol-7-eoyl-CoA + NADP+  (cytosol)
   Genes: k141_66_198

36. 3 hydroxyacyl Coa dehydratase   3R  3 hydroxy  7Z  tetradecenyl CoA
   (R)-3-hydroxy-cis-myristol-7-eoyl-CoA ⇌ H2O + Trans cis tetradeca 2 7 dienoyl CoA  (cytosol)
   Genes: k141_31_46

37. R hydroxy acyl CoA thioesterase  C141
   (R)-3-hydroxy-cis-myristol-7-eoyl-CoA + H2O → 3 hydroxy cis myristol 7 en + CoA + H+  (cytosol)

38. R 3 Hydroxyacid Acyl CoA Synthetase  C141
   3 hydroxy cis myristol 7 en + ATP + CoA → (R)-3-hydroxy-cis-myristol-7-eoyl-CoA + AMP + Diphosphate  (cytosol)
   Genes: k141_6_367

39. R  Hydroxyacyl CoANADP oxidoreductase
   3 oxo 5Z 8Z tetradec dienyl CoA + H+ + NADPH ⇌ 3 hydroxy 5Z 8Z tetradecedienyl CoA + NADP+  (cytosol)
   Genes: k141_66_198

40. 3 hydroxyacyl Coa dehydratase   3R  3 hydroxy 5Z 8Z  tetradecedienyl CoA
   3 hydroxy 5Z 8Z tetradecedienyl CoA ⇌ H2O + Trans cis cis tetradec 2 5 8 trienoyl CoA  (cytosol)
   Genes: k141_31_46

41. R hydroxy acyl CoA thioesterase  C142
   3 hydroxy 5Z 8Z tetradecedienyl CoA + H2O → 3 hydroxy 5Z 8Z tetradecedienic acid + CoA + H+  (cytosol)

42. R 3 Hydroxyacid Acyl CoA Synthetase  C142
   3 hydroxy 5Z 8Z tetradecedienic acid + ATP + CoA → 3 hydroxy 5Z 8Z tetradecedienyl CoA + AMP + Diphosphate  (cytosol)
   Genes: k141_6_367

43. 3R  3 Hydroxyacyl CoANADP oxidoreductase, EC 1.1.1.36
   3-Oxohexanoyl-CoA + H+ + NADPH ⇌ (R)-Hydroxyhexanoyl-CoA + NADP+  (cytosol)
   Genes: k141_66_198
   MetaNetX MNXR104023

44. 3 hydroxyacyl Coa dehydratase   3R  3 hydroxyhexanoyl CoA
   (R)-Hydroxyhexanoyl-CoA ⇌ H2O + Trans-Hex-2-enoyl-CoA  (cytosol)
   Genes: k141_31_46

45. R hydroxy acyl CoA thioesterase  C60
   (R)-Hydroxyhexanoyl-CoA + H2O → 3 hydroxyhexanoic acid + CoA + H+  (cytosol)

46. R 3 Hydroxyacid Acyl CoA Synthetase  C60
   3 hydroxyhexanoic acid + ATP + CoA → (R)-Hydroxyhexanoyl-CoA + AMP + Diphosphate  (cytosol)
   Genes: k141_6_367

47. 3R  3 Hydroxyacyl CoANADP oxidoreductase
   3 oxoheptanoyl CoA + H+ + NADPH ⇌ 3 Hydroxyheptanoyl CoA + NADP+  (cytosol)
   Genes: k141_66_198

48. 3 hydroxyacyl Coa dehydratase   3R  3 hydroxyheptanoyl CoA
   3 Hydroxyheptanoyl CoA ⇌ H2O + Hep 2 enoyl CoA  (cytosol)
   Genes: k141_31_46

49. R hydroxy acyl CoA thioesterase  C70
   3 Hydroxyheptanoyl CoA + H2O → 3 hydroxyheptanoic acid + CoA + H+  (cytosol)

50. R 3 Hydroxyacid Acyl CoA Synthetase  C70
   3 hydroxyheptanoic acid + ATP + CoA → 3 Hydroxyheptanoyl CoA + AMP + Diphosphate  (cytosol)
   Genes: k141_6_367

51. 3R  3 Hydroxyacyl CoANADP oxidoreductase
   3 Oxononanoyl CoA + H+ + NADPH ⇌ 3 Hydroxynonanoyl CoA + NADP+  (cytosol)
   Genes: k141_66_198

52. 3 hydroxyacyl Coa dehydratase   3R  3 hydroxynonanoyl CoA
   3 Hydroxynonanoyl CoA ⇌ H2O + Nona 2 enoyl CoA  (cytosol)
   Genes: k141_31_46

53. R hydroxy acyl CoA thioesterase  C90
   3 Hydroxynonanoyl CoA + H2O → 3 hydroxynonanoic acid + CoA + H+  (cytosol)

54. R 3 Hydroxyacid Acyl CoA Synthetase  C90
   3 hydroxynonanoic acid + ATP + CoA → 3 Hydroxynonanoyl CoA + AMP + Diphosphate  (cytosol)
   Genes: k141_6_367

55. R  Hydroxyacyl CoANADP oxidoreductase
   3 Oxophenyldecanoyl CoA + H+ + NADPH ⇌ 3 Hydroxyphenyldecanoyl CoA + NADP+  (cytosol)
   Genes: k141_66_198

56. 3 hydroxyacyl Coa dehydratase   3R  3 hydroxyphenyldecanoyl CoA
   3 Hydroxyphenyldecanoyl CoA ⇌ H2O + Phenyl deca 2 enoyl CoA  (cytosol)
   Genes: k141_31_46

57. R hydroxy phenyl acyl CoA thioesterase  Phenyl C100
   3 Hydroxyphenyldecanoyl CoA + H2O → 3 Hydroxy 10 phenyldecanoic acid + CoA + H+  (cytosol)

58. R 3 Hydroxyacid Acyl CoA Synthetase  Phenyl C100
   3 Hydroxy 10 phenyldecanoic acid + ATP + CoA → 3 Hydroxyphenyldecanoyl CoA + AMP + Diphosphate  (cytosol)
   Genes: k141_6_367

59. R  Hydroxyacyl CoANADP oxidoreductase
   3 Oxophenylbutanoyl CoA + H+ + NADPH ⇌ 3 Hydroxyphenylbutanoyl CoA + NADP+  (cytosol)
   Genes: k141_66_198

60. 3 hydroxyacyl Coa dehydratase   3R  3 hydroxyphenylbutanoyl CoA
   3 Hydroxyphenylbutanoyl CoA ⇌ H2O + 4 Phenyl but 2 enoyl CoA  (cytosol)
   Genes: k141_31_46

61. R hydroxy phenyl acyl CoA thioesterase  Phenyl C40
   3 Hydroxyphenylbutanoyl CoA + H2O → 3 Hydroxyphenylbutanoic acid + CoA + H+  (cytosol)

62. R 3 Hydroxyacid Acyl CoA Synthetase  Phenyl C40
   3 Hydroxyphenylbutanoic acid + ATP + CoA → 3 Hydroxyphenylbutanoyl CoA + AMP + Diphosphate  (cytosol)
   Genes: k141_6_367

63. R  Hydroxyacyl CoANADP oxidoreductase
   3 Oxophenylpentanoyl CoA + H+ + NADPH ⇌ 3 Hydroxyphenylpentanoyl CoA + NADP+  (cytosol)
   Genes: k141_66_198

64. 3 hydroxyacyl Coa dehydratase   3R  3 hydroxyphenylpentanoyl CoA
   3 Hydroxyphenylpentanoyl CoA ⇌ H2O + Phenyl pent 2 enoyl CoA  (cytosol)
   Genes: k141_31_46

65. R hydroxy phenyl acyl CoA thioesterase  Phenyl C50
   3 Hydroxyphenylpentanoyl CoA + H2O → 3 Hydroxy 5 phenylpentanoic acic + CoA + H+  (cytosol)

66. R 3 Hydroxyacid Acyl CoA Synthetase  Phenyl C50
   3 Hydroxy 5 phenylpentanoic acic + ATP + CoA → 3 Hydroxyphenylpentanoyl CoA + AMP + Diphosphate  (cytosol)
   Genes: k141_6_367

67. R  Hydroxyacyl CoANADP oxidoreductase
   3 Oxophenylhexanoyl CoA + H+ + NADPH ⇌ 3 Hydroxyphenylhexanoyl CoA + NADP+  (cytosol)
   Genes: k141_66_198

68. 3 hydroxyacyl Coa dehydratase   3R  3 hydroxyphenylhexanoyl CoA
   3 Hydroxyphenylhexanoyl CoA ⇌ H2O + Phenyl hexa 2 enoyl CoA  (cytosol)
   Genes: k141_31_46

69. R hydroxy phenyl acyl CoA thioesterase  Phenyl C60
   3 Hydroxyphenylhexanoyl CoA + H2O → 3 Hydroxy 6 phenylhexanoic acid + CoA + H+  (cytosol)

70. R 3 Hydroxyacid Acyl CoA Synthetase  Phenyl C60
   3 Hydroxy 6 phenylhexanoic acid + ATP + CoA → 3 Hydroxyphenylhexanoyl CoA + AMP + Diphosphate  (cytosol)
   Genes: k141_6_367

71. R  Hydroxyacyl CoANADP oxidoreductase
   3 Oxophenylheptanoyl CoA + H+ + NADPH ⇌ 3 Hydroxyphenylheptanoyl CoA + NADP+  (cytosol)
   Genes: k141_66_198

72. 3 hydroxyacyl Coa dehydratase   3R  3 hydroxyphenylheptanoyl CoA
   3 Hydroxyphenylheptanoyl CoA ⇌ H2O + Phenyl hepta 2 enoyl CoA  (cytosol)
   Genes: k141_31_46

73. R hydroxy phenyl acyl CoA thioesterase  Phenyl C70
   3 Hydroxyphenylheptanoyl CoA + H2O → 3 Hydroxy 7 phenylheptanoic acid + CoA + H+  (cytosol)

74. R 3 Hydroxyacid Acyl CoA Synthetase  Phenyl C70
   3 Hydroxy 7 phenylheptanoic acid + ATP + CoA → 3 Hydroxyphenylheptanoyl CoA + AMP + Diphosphate  (cytosol)
   Genes: k141_6_367

75. R  Hydroxyacyl CoANADP oxidoreductase
   3 Oxophenyloctanoyl CoA + H+ + NADPH ⇌ 3 Hydroxyphenyloctanoyl CoA + NADP+  (cytosol)
   Genes: k141_66_198

76. 3 hydroxyacyl Coa dehydratase   3R  3 hydroxyphenyloctanoyl CoA
   3 Hydroxyphenyloctanoyl CoA ⇌ H2O + Phenyl octa 2 enoyl CoA  (cytosol)
   Genes: k141_31_46

77. R hydroxy phenyl acyl CoA thioesterase  Phenyl C80
   3 Hydroxyphenyloctanoyl CoA + H2O → 3 Hydroxy 8 phenyloctanoic acid + CoA + H+  (cytosol)

78. R 3 Hydroxyacid Acyl CoA Synthetase  Phenyl C80
   3 Hydroxy 8 phenyloctanoic acid + ATP + CoA → 3 Hydroxyphenyloctanoyl CoA + AMP + Diphosphate  (cytosol)
   Genes: k141_6_367

79. R  Hydroxyacyl CoANADP oxidoreductase
   3 Oxophenylnonanoyl CoA + H+ + NADPH ⇌ 3 Hydroxyphenylnonanoyl CoA + NADP+  (cytosol)
   Genes: k141_66_198

80. 3 hydroxyacyl Coa dehydratase   3R  3 hydroxyphenylnonanoyl CoA
   3 Hydroxyphenylnonanoyl CoA ⇌ H2O + Phenyl nona 2 enoyl CoA  (cytosol)
   Genes: k141_31_46

81. R hydroxy phenyl acyl CoA thioesterase  Phenyl C90
   3 Hydroxyphenylnonanoyl CoA + H2O → 3 Hydroxy 9 phenylnonanoic acid + CoA + H+  (cytosol)

82. R 3 Hydroxyacid Acyl CoA Synthetase  Phenyl C90
   3 Hydroxy 9 phenylnonanoic acid + ATP + CoA → 3 Hydroxyphenylnonanoyl CoA + AMP + Diphosphate  (cytosol)
   Genes: k141_6_367

83. R  Hydroxyacyl CoANADP oxidoreductase
   3 Oxo 6 acetylthiohexanoyl CoA + H+ + NADPH ⇌ 3 Hydroxy 6 acetylthiohexanoyl CoA + NADP+  (cytosol)
   Genes: k141_66_198

84. 3 hydroxyacyl Coa dehydratase   3R  3 hydroxy 6 acetylthiohexanoyl CoA
   3 Hydroxy 6 acetylthiohexanoyl CoA ⇌ 6 acetylthiohex 2 enoyl CoA + H2O  (cytosol)
   Genes: k141_31_46

85. R hydroxy acetylthio acyl CoA thioesterase  Acetylthio C60
   3 Hydroxy 6 acetylthiohexanoyl CoA + H2O → 3 Hydroxy 6acetylthiohexanoic acid + CoA + H+  (cytosol)

86. R 3 Hydroxyacid Acyl CoA Synthetase  Acetylthio C60
   3 Hydroxy 6acetylthiohexanoic acid + ATP + CoA → 3 Hydroxy 6 acetylthiohexanoyl CoA + AMP + Diphosphate  (cytosol)
   Genes: k141_6_367

87. R 3 Hydroxyacid Acyl CoA Synthetase  C160
   3 Hydroxyhexadecanoic acid + ATP + CoA → 3 Hydroxyhexadecanoyl CoA + AMP + Diphosphate  (cytosol)
   Genes: k141_6_367

88. 3 hydroxyacyl Coa dehydratase   3R  3 hydroxyhexadecanoyl CoA
   3 Hydroxyhexadecanoyl CoA ⇌ H2O + Trans-Hexadec-2-enoyl-CoA  (cytosol)
   Genes: k141_31_46

89. R hydroxy acyl CoA thioesterase  C160
   3 Hydroxyhexadecanoyl CoA + H2O → 3 Hydroxyhexadecanoic acid + CoA + H+  (cytosol)

90. R 3 Hydroxyacid Acyl CoA Synthetase  C50
   3 Hydroxypentanoic acid + ATP + CoA → 3 Hydroxpypentoyl CoA + AMP + Diphosphate  (cytosol)
   Genes: k141_6_367

91. 3 hydroxyacyl Coa dehydratase   3R  3 hydroxypentanoyl CoA
   3 Hydroxpypentoyl CoA ⇌ H2O + Pent-2-enoyl-CoA  (cytosol)
   Genes: k141_31_46

92. R hydroxy acyl CoA thioesterase  C50
   3 Hydroxpypentoyl CoA + H2O → 3 Hydroxypentanoic acid + CoA + H+  (cytosol)

93. R 3 Hydroxyacid Acyl CoA Synthetase  Acetylthio C40
   3 Hydroxy 4 acetylthiobutanoic acid + ATP + CoA → 3 Hydroxy 4 acetylthiobutanyl CoA + AMP + Diphosphate  (cytosol)
   Genes: k141_6_367

94. 3 hydroxyacyl Coa dehydratase   3R  3 hydroxy 4 acetylthiobutanoyl CoA
   3 Hydroxy 4 acetylthiobutanyl CoA ⇌ 4 acetylthiobut 2 enoyl CoA + H2O  (cytosol)
   Genes: k141_31_46

95. R hydroxy acetylthio acyl CoA thioesterase  Acetylthio C40
   3 Hydroxy 4 acetylthiobutanyl CoA + H2O → 3 Hydroxy 4 acetylthiobutanoic acid + CoA + H+  (cytosol)